AGORA2 Corynebacterium ulcerans 809: Valine, leucine, and isoleucine metabolism
Organism: Corynebacterium ulcerans 809
27 reactions and 15 genes.

1. 3-hydroxyisobutyryl-CoA hydrolase (3HBCOAHL), EC 3.1.2.4
   (S)-3-Hydroxyisobutyryl-CoA + H2O => 3-hydroxy-2-methylpropanoate + CoA + H+  (cytosol)
   Genes: g.3796.peg.2168 or g.3796.peg.2168

2. 3-methylbutanoyl-CoA:enzyme N6-(dihydrolipoyl)lysine (3MEBCOADH), EC 2.3.1.168
   dihydrolipoamide + Isovaleryl-CoA <=> S-(2-Methylbutanoyl)-dihydrolipoamide + CoA  (cytosol)
   Genes: g.3796.peg.817

3. (S)-2-methylbutanoyl-CoA:enzyme N6-(dihydrolipoyl)lysine S-(2-methylbutanoyl)transferase (2MEBCOADH), EC 2.3.1.168
   2-methylbutanoyl-CoA(4-) + dihydrolipoamide <=> S-(2-Methylbutanoyl)-dihydrolipoamide + CoA  (cytosol)
   Genes: g.3796.peg.817

4. dihydroxy-acid dehydratase (2,3-dihydroxy-3-methylbutanoate) (DHAD1), EC 4.2.1.9
   (R)-2,3-Dihydroxy-3-methylbutanoate => 3-methyl-2-oxobutanoate + H2O  (cytosol)
   Genes: 945711.3.973.peg

5. 3-methyl-2-oxobutanoate synthase (3MOBS), EC 2.3.3.13, 4.1.3.12
   3-Carboxy-3-hydroxy-4-methylpentanoate + CoA + H+ <=> 3-methyl-2-oxobutanoate + Acetyl-CoA + H2O  (cytosol)
   Genes: 945711.3.226.peg

6. Valine Transaminase (VALTA), EC 2.6.1.42, 2.6.1.6
   2-Oxoglutarate + L-valine <=> 3-methyl-2-oxobutanoate + L-glutamate  (cytosol)
   Genes: 945711.3.1597_18.peg

7. Isoleucine Transaminase (ILETA), EC 2.6.1.42
   2-Oxoglutarate + L-isoleucine <=> 3-methyl-2-oxopentanoate + L-glutamate  (cytosol)
   Genes: 945711.3.1597_18.peg

8. 2-oxoisovalerate dehydrogenase (acylating; 3-methyl-2-oxopentanoate) (OIVD3), EC 1.2.1.25
   3-methyl-2-oxopentanoate + CoA + NAD+ => 2-methylbutanoyl-CoA(4-) + CO2 + NADH  (cytosol)

9. Leucine Transaminase (LEUTA), EC 2.6.1.42, 2.6.1.6, 2.6.1.67
   2-Oxoglutarate + L-leucine <=> 4-methyl-2-oxopentanoate + L-glutamate  (cytosol)
   Genes: 945711.3.1597_18.peg

10. 2-methylpropanoyl-coa[c]:enzyme N6-(dihydrolipoyl)lysine (DHLCOALT), EC 2.3.1.168
   dihydrolipoamide + isobutyryl-CoA(4-) <=> S-(2-Methylpropanoyl)-dihydrolipoamide + CoA  (cytosol)
   Genes: g.3796.peg.817

11. (2R,3S)-3-methylmalate:NAD+ oxidoreductase (IPMD2)
   D-erythro-3-Methylmalate + NAD+ => 2-Oxobutanoate + CO2 + NADH  (cytosol)
   Genes: 945711.3.984.peg

12. (S)-2-Aceto-2-hydroxybutanoate pyruvate-lyase (carboxylating) (ACHBPL), EC 2.2.1.6
   2-Oxobutanoate + Hydroxy ethyl Thiamin diphosphate <=> (S)-2-Aceto-2-hydroxybutanoate + Thiamine diphosphate  (cytosol)
   Genes: 945711.3.976_6.peg or 945711.3.977_7.peg

13. (S)-2-Aceto-2-hydroxybutanoate isomerase (2AHBUTI), EC 1.1.1.86, 5.4.99.3
   (S)-2-Aceto-2-hydroxybutanoate <=> (R)-3-Hydroxy-3-methyl-2-oxopentanoate  (cytosol)
   Genes: g.3796.peg.2051 or g.3796.peg.2051

14. (R)-2,3-Dihydroxy-3-methylpentanoate:NADP+ oxidoreductase (23DHMPO), EC 1.1.1.86
   (R)-2,3-Dihydroxy-3-methylpentanoate + NADP+ <=> (R)-3-Hydroxy-3-methyl-2-oxopentanoate + H+ + NADPH  (cytosol)
   Genes: g.3796.peg.2051 or g.3796.peg.2051

15. ketol-acid reductoisomerase (2-Acetolactate) (KARA2), EC 1.1.1.86
   (S)-2-Aceto-2-hydroxybutanoate + H+ + NADPH <=> (R)-2,3-Dihydroxy-3-methylpentanoate + NADP+  (cytosol)
   Genes: 945711.3.978.peg

16. Dihydroxy-acid dehydratase (2,3-dihydroxy-3-methylpentanoate) (DHAD2), EC 4.2.1.9
   (R)-2,3-Dihydroxy-3-methylpentanoate => 3-methyl-2-oxopentanoate + H2O  (cytosol)
   Genes: 945711.3.973.peg

17. pyruvatethiamin diphosphate acetaldehydetransferase (ACLS_a), EC 2.2.1.6
   H+ + Pyruvate + Thiamine diphosphate => CO2 + Hydroxy ethyl Thiamin diphosphate  (cytosol)
   Genes: 945711.3.peg.976 or 945711.3.peg.977

18. 2-Acetolactate pyruvate-lyase (carboxylating) (ACLS_b), EC 2.2.1.6
   (S)-2-Acetolactate + Thiamine diphosphate <=> Hydroxy ethyl Thiamin diphosphate + Pyruvate  (cytosol)
   Genes: 945711.3.976_6.peg or 945711.3.977_7.peg

19. Lipoamide synthase (LPAMS), EC 1.2.4.1
   S-Acetyldihydrolipoamide + Thiamine diphosphate => Hydroxy ethyl Thiamin diphosphate + lipoamide  (cytosol)
   Genes: g.3796.peg.625

20. 3-isopropylmalate dehydrogenase (EC 1.1.1.85) (IPMDr)
   3-Carboxy-2-hydroxy-4-methylpentanoate + NAD+ <=> 3-Carboxy-4-methyl-2-oxopentanoate + H+ + NADH  (cytosol)
   Genes: 945711.3.984.peg

21. 2-Oxo-4-methyl-3-carboxypentanoate decarboxylation (OMCDC), EC 1.1.1.85
   3-Carboxy-4-methyl-2-oxopentanoate + H+ => 4-methyl-2-oxopentanoate + CO2  (cytosol)

22. 3-isopropylmalate dehydratase (IPPMIa), EC 4.2.1.33
   3-Carboxy-2-hydroxy-4-methylpentanoate <=> 2-Isopropylmaleate + H2O  (cytosol)
   Genes: 945711.3.1006_15.peg or 945711.3.1007_16.peg

23. 2-isopropylmalate hydratase (IPPMIb), EC 4.2.1.33
   2-Isopropylmaleate + H2O <=> 3-Carboxy-3-hydroxy-4-methylpentanoate  (cytosol)
   Genes: 945711.3.1006_15.peg or 945711.3.1007_16.peg

24. ketol-acid reductoisomerase (2,3-dihydroxy-3-methylbutanoate) (KARA1), EC 1.1.1.86
   (R)-2,3-Dihydroxy-3-methylbutanoate + NADP+ <=> (S)-2-Acetolactate + H+ + NADPH  (cytosol)
   Genes: 945711.3.978.peg

25. (S)-2-Acetolactate isomerase (ALACI), EC 5.4.99.3, 1.1.1.86
   (S)-2-Acetolactate <=> 2-Oxo-3-hydroxyisovalerate  (cytosol)
   Genes: 945711.3.978.peg

26. ketol-acid reductoisomerase (2,3-dihydroxy-3-methylbutanoate) (KARA3), EC 1.1.1.86
   (R)-2,3-Dihydroxy-3-methylbutanoate + NADP+ <=> 2-Oxo-3-hydroxyisovalerate + H+ + NADPH  (cytosol)
   Genes: 945711.3.978.peg

27. Methylmalonyl Coenzyme A Decarboxylase (MMCD), EC 4.1.1.9
   H+ + (S)-methylmalonyl-CoA(5-) => CO2 + Propanoyl-CoA  (cytosol)

Genes: g.3796.peg.2051, g.3796.peg.817, g.3796.peg.2168, 945711.3.226.peg, 945711.3.976_6.peg, 945711.3.977_7.peg, 945711.3.peg.976, 945711.3.peg.977, 945711.3.978.peg, 945711.3.973.peg, 945711.3.1597_18.peg, 945711.3.984.peg, 945711.3.1006_15.peg, 945711.3.1007_16.peg, g.3796.peg.625